# De Novo Triacylglycerol Biosynthesis TG(14:1(9Z)/22:5(4Z,7Z,10Z,13Z,16Z)/22:5(4Z,7Z,10Z,13Z,16Z)) (SMP0088741, PW089760)

Organism: Rattus norvegicus
Category: Metabolic

## Description
A triglyceride (TG, triacylglycerol, TAG, or triacylglyceride) is an ester derived from glycerol and three fatty acids. Triglycerides are the main constituents of body fat in humans and other animals, as well as vegetable fat. They are also present in the blood to enable the bidirectional transference of adipose fat and blood glucose from the liver, and are a major component of human skin oils (Wikipedia). De novo biosynthesis of triglycerides is also known as the phosphatidic acid pathway, and it is mainly associated with the liver and adipose tissue. All membrane-localized enzymes are coloured dark green in the image. First, dihydroxyacetone phosphate (or glycerone phosphate) from glycolysis is used by the cytosolic enzyme glycerol-3-phosphate dehydrogenase [NAD(+)] to synthesize sn-glycerol 3-phosphate. Second, the mitochondrial outer membrane enzyme glycerol-3-phosphate acyltransferase esterifies an acyl-group to the sn-1 position of sn-glycerol 3-phosphate to form 1-acyl-sn-glycerol 3-phosphate (lysophosphatidic acid or LPA). The next three steps are localized to the endoplasmic reticulum membrane. The enzyme 1-acyl-sn-glycerol-3-phosphate acyltransferase converts LPA into phosphatidic acid (1,2-diacyl-sn-glycerol 3-phosphate) by esterifying an acyl-group to the sn-2 position of the glycerol backbone. Next, magnesium-dependent phosphatidate phosphatase catalyzes the conversion of phosphatidic acid into diacylglycerol. Last, the enzyme diacylglycerol O-acyltransferase synthesizes triacylglycerol from diacylglycerol and a fatty acyl-CoA.

## Reactions
1. NADH + Dihydroxyacetone phosphate + Hydrogen Ion => NAD + Glycerol 3-phosphate; catalyst: Glycerol-3-phosphate dehydrogenase [NAD(+)], cytoplasmic (Gpd1l)
2. Myristoleoyl-CoA + Glycerol 3-phosphate => Coenzyme A + LPA(14:1(9Z)/0:0); catalyst: Glycerol-3-phosphate acyltransferase 2, mitochondrial (Gpat2)
3. Transport: LPA(14:1(9Z)/0:0) [Mitochondrial Outer Membrane] => LPA(14:1(9Z)/0:0) [Endoplasmic Reticulum Membrane]
4. Osbondoyl-CoA + LPA(14:1(9Z)/0:0) => Coenzyme A + PA(14:1(9Z)/22:5(4Z,7Z,10Z,13Z,16Z)); catalyst: 1-acylglycerol-3-phosphate O-acyltransferase 1
5. Water + PA(14:1(9Z)/22:5(4Z,7Z,10Z,13Z,16Z)) => DG(14:1(9Z)/22:5(4Z,7Z,10Z,13Z,16Z)/0:0) + Phosphate; catalyst: Lipin 2
6. DG(14:1(9Z)/22:5(4Z,7Z,10Z,13Z,16Z)/0:0) + Osbondoyl-CoA => Coenzyme A + TG(14:1(9Z)/22:5(4Z,7Z,10Z,13Z,16Z)/22:5(4Z,7Z,10Z,13Z,16Z)); catalyst: Diacylglycerol O-acyltransferase (Dgat1)

## Linked pathways
Glycolysis via Dihydroxyacetone phosphate

## Proteins
Glycerol-3-phosphate dehydrogenase [NAD(+)] (Gpd1l, D3ZAP9); Glycerol-3-phosphate acyltransferase 2, mitochondrial (Gpat2, D3ZI76); 1-acylglycerol-3-phosphate O-acyltransferase 1; Lipin 2; Diacylglycerol O-acyltransferase 1 (Dgat1, Q9ERM3)

## Metabolites
Coenzyme A; DG(14:1(9Z)/22:5(4Z,7Z,10Z,13Z,16Z)/0:0); Dihydroxyacetone phosphate; Glycerol 3-phosphate; Hydrogen Ion; LPA(14:1(9Z)/0:0); Myristoleoyl-CoA; NAD; NADH; Osbondoyl-CoA; PA(14:1(9Z)/22:5(4Z,7Z,10Z,13Z,16Z)); Phosphate; TG(14:1(9Z)/22:5(4Z,7Z,10Z,13Z,16Z)/22:5(4Z,7Z,10Z,13Z,16Z)); Water